Lipoic acid metabolism in Komagataella pastoris
Subsystem of Pichia pastoris (Schwebus/DTU_Biobuilders_2021), a genome-scale metabolic model of Komagataella pastoris. It holds 6 reactions and 3 genes.

1. octanoyl-[acp]:protein N6-octanoyltransferase (r359)
   Octanoyl-[acp]_C8H15OSR + Apoprotein_NH2R → Acyl-carrier protein_HSR + Enzyme N6-(octanoyl)lysine  (mitochondrion)
   Genes: PAS_chr1-1_0243

2. protein N6-(octanoyl)lysine:sulfur sulfurtransferase (r671)
   Enzyme N6-(octanoyl)lysine + 2 Sulfur_S + 2 S-Adenosyl-L-methionine_C15H22N6O5S → Enzyme N6-(lipoyl)lysine_C8H14NOS2R + 2 L-Methionine_C5H11NO2S + 2 5'-Deoxyadenosine_C10H13N5O3  (mitochondrion)
   Genes: PAS_chr1-4_0425

3. ATP:lipoate adenylyltransferase (r647)
   ATP_C10H16N5O13P3 + Lipoate_C8H14O2S2 → Diphosphate_P2H4O7 + Lipoyl-AMP_C18H26N5O8PS2  (cytosol)
   Genes: PAS_chr4_0691

4. lipoate protein ligase (r648)
   Lipoyl-AMP_C18H26N5O8PS2 + Apoprotein_NH2R → AMP_C10H14N5O7P + Protein N6-(lipoyl)lysine_C8H14NOS2R  (cytosol)
   Genes: PAS_chr4_0691

5. octanoyl-[acp]:sulfur sulfurtransferase (r672)
   Octanoyl-[acp]_C8H15OSR + 2 Sulfur_S + 2 S-Adenosyl-L-methionine_C15H22N6O5S → 2 L-Methionine_C5H11NO2S + 2 5'-Deoxyadenosine_C10H13N5O3 + Lipoyl-[acp]_C8H13OS3R  (mitochondrion)
   Genes: PAS_chr1-4_0425

6. lipoyl-[acp]:protein N6-lipoyltransferase (r360)
   Apoprotein_NH2R + Lipoyl-[acp]_C8H13OS3R → Enzyme N6-(lipoyl)lysine_C8H14NOS2R + Acyl-carrier protein_HSR  (mitochondrion)
   Genes: PAS_chr1-1_0243